Glycerolipid metabolism in an organism or community that the file does not name
Subsystem of SRR9222373.asm1 (Gibbons-Lab/2021_microbiome_course_data), a genome-scale metabolic model of an organism or community that the file does not name. It holds 3 reactions and 5 genes.
The model file names no subsystems; reactions are grouped by the subsystem or pathway that their identifiers have in BiGG, VMH, KEGG or MetaCyc, so a group may be only a fragment of its pathway.

1. Alcohol dehydrogenase  glycerol  NADP, EC 1.1.1.2, 1.1.1.21, 1.1.1.372, 1.1.1.72
   D-Glyceraldehyde + H+ + NADPH <-> Glycerol + NADP+  (cytosol)
   Genes: k141_47_540 or k141_50_92

2. Dihydroxyacetone kinase, EC 2.7.1.29
   ATP + Dihydroxyacetone -> ADP + Dihydroxyacetone phosphate + H+  (cytosol)
   Genes: k141_52_66 or k141_52_67

3. D-Glyceraldehyde dehydrogenase, EC 1.2.1.3
   D-Glyceraldehyde + H2O + NAD+ -> (R)-Glycerate + 2 H+ + NADH  (cytosol)
   Genes: k141_14_30

Genes: k141_47_540, k141_50_92, k141_52_66, k141_52_67, k141_14_30